Metabolic pathways - Nocardia arthritidis (part 6 of 10)
KEGG pathway nah01100
Organism: Nocardia arthritidis (Prokaryotes > Bacteria > Actinomycetota > Nocardia)
The steps and any description are KEGG's general ones. This genome's genes are matched to them by orthology.
Only part of this genome's gene assignments is listed here.

[C1-unit interconversion, prokaryotes (module M00140, partly present)]
2. 5,10-Methylenetetrahydrofolate <=> 5,10-Methenyltetrahydrofolate. 5,10-Methylenetetrahydrofolate + NADP+ <=> 5,10-Methenyltetrahydrofolate + NADPH (R01220, EC 1.5.1.5). Catalysed by methylenetetrahydrofolate dehydrogenase (NADP+) / methenyltetrahydrofolate cyclohydrolase: F5544_27005.
3. 5,10-Methenyltetrahydrofolate <=> 10-Formyltetrahydrofolate. 5,10-Methenyltetrahydrofolate + H2O <=> 10-Formyltetrahydrofolate + H+ (R01655, EC 3.5.4.9). Catalysed by methylenetetrahydrofolate dehydrogenase (NADP+) / methenyltetrahydrofolate cyclohydrolase: F5544_27005; methenyltetrahydrofolate cyclohydrolase: F5544_26930.
4. 10-Formyltetrahydrofolate <=> Tetrahydrofolate. Reaction R00943.

[Histidine degradation, histidine => N-formiminoglutamate => glutamate (module M00045, partly present)]
1. L-Histidine <=> Urocanate. L-Histidine <=> Urocanate + Ammonia (R01168, EC 4.3.1.3). Catalysed by histidine ammonia-lyase: F5544_18280, hutH (F5544_19585).
2. Urocanate <=> 4-Imidazolone-5-propanoate. 4-Imidazolone-5-propanoate <=> Urocanate + H2O (R02914, EC 4.2.1.49). Catalysed by urocanate hydratase: F5544_19590.
3. 4-Imidazolone-5-propanoate <=> N-Formimino-L-glutamate. 4-Imidazolone-5-propanoate + H2O <=> N-Formimino-L-glutamate (R02288, EC 3.5.2.7). Catalysed by imidazolonepropionase: F5544_19600.
4. N-Formimino-L-glutamate <=> N-Formyl-L-glutamate. Reaction R02286.
5. N-Formyl-L-glutamate <=> L-Glutamate. Reaction R00525.

[Isoleucine biosynthesis, pyruvate => 2-oxobutanoate (module M00535, partly present)]
1. Pyruvate <=> (R)-2-Methylmalate. Reaction R07399.
2. (R)-2-Methylmalate <=> 2-Methylmaleate. (R)-2-Methylmalate <=> 2-Methylmaleate + H2O (R03896, EC 4.2.1.35). Catalysed by 3-isopropylmalate/(R)-2-methylmalate dehydratase large subunit: leuC; 3-isopropylmalate/(R)-2-methylmalate dehydratase small subunit: leuD.
3. 2-Methylmaleate <=> D-erythro-3-Methylmalate. 2-Methylmaleate + H2O <=> D-erythro-3-Methylmalate (R03898, EC 4.2.1.35). Catalysed by 3-isopropylmalate/(R)-2-methylmalate dehydratase large subunit: leuC; 3-isopropylmalate/(R)-2-methylmalate dehydratase small subunit: leuD.
4. D-erythro-3-Methylmalate <=> 2-Oxobutanoate. 2-Oxobutanoate + CO2 + NADH + H+ <=> D-erythro-3-Methylmalate + NAD+ (R00994, EC 1.1.1.85). Catalysed by 3-isopropylmalate dehydrogenase: F5544_16085, F5544_34315.

[Galactose degradation, Leloir pathway, galactose => alpha-D-glucose-1P (module M00632, partly present)]
1. D-Galactose <=> alpha-D-Galactose (R10619, EC 5.1.3.3). Catalysed by aldose 1-epimerase: F5544_21855, F5544_23645.
2. alpha-D-Galactose <=> alpha-D-Galactose 1-phosphate. ATP + alpha-D-Galactose <=> ADP + alpha-D-Galactose 1-phosphate (R01092, EC 2.7.1.6). Catalysed by galactokinase: galK (F5544_36275).
3. alpha-D-Galactose 1-phosphate + UDP-glucose <=> UDP-alpha-D-galactose + D-Glucose 1-phosphate. Reaction R00955.
4. UDP-alpha-D-galactose <=> UDP-glucose. Reaction R00291 (F5544_10275, F5544_10745, F5544_10895, galE, F5544_38715, F5544_41350), as in step 1 of module M01004.

[Dissimilatory nitrate reduction, nitrate => ammonia (module M00530, partly present)]
1. Nitrate <=> Nitrite. Nitrite + Acceptor + H2O <=> Nitrate + Reduced acceptor (R00798, EC 1.7.99.-). Catalysed by nitrate reductase gamma subunit: F5544_18790. Alternatively: Nitrate + Hydroquinone <=> Nitrite + Quinone + H2O (R09497, EC 1.7.5.1). Catalysed by nitrate reductase gamma subunit: F5544_18790.
2. Nitrite <=> Ammonia. Ammonia + 3 NAD+ + 2 H2O <=> Nitrite + 3 NADH + 3 H+ (R00787, EC 1.7.1.15). Catalysed by nitrite reductase (NADH) large subunit: nirB (F5544_36710); nitrite reductase (NADH) small subunit: nirD (F5544_36705).

[Guanine ribonucleotide degradation, GMP => Urate (module M00959, partly present)]
1. GMP <=> Guanosine. GMP + H2O <=> Guanosine + Orthophosphate (R01227, EC 3.1.3.5). Catalysed by 5'-nucleotidase: F5544_20335; 5'-nucleotidase: F5544_42535.
2. Guanosine <=> Guanine. Guanosine + Orthophosphate <=> Guanine + alpha-D-Ribose 1-phosphate (R02147, EC 2.4.2.1). Catalysed by purine-nucleoside phosphorylase: F5544_06520; purine-nucleoside/S-methyl-5'-thioadenosine phosphorylase / adenosine deaminase: pgeF.
3. Guanine <=> Xanthine. Reaction R01676.
4. Xanthine <=> Urate. Reaction R02103 (F5544_37770, F5544_37775, F5544_37780), as in step 1 of module M00546.

[Thiamine salvage pathway, HMP/HET => TMP (module M00899, partly present)]
1. 5-(2-Hydroxyethyl)-4-methylthiazole <=> 4-Methyl-5-(2-phosphooxyethyl)thiazole. Reaction R04448.
2. New starting compound: 4-Amino-5-hydroxymethyl-2-methylpyrimidine <=> 4-Amino-2-methyl-5-(phosphooxymethyl)pyrimidine. ATP + 4-Amino-5-hydroxymethyl-2-methylpyrimidine <=> ADP + 4-Amino-2-methyl-5-(phosphooxymethyl)pyrimidine (R03471, EC 2.7.1.49). Catalysed by hydroxymethylpyrimidine/phosphomethylpyrimidine kinase: thiD.
3. 4-Amino-2-methyl-5-(phosphooxymethyl)pyrimidine <=> 4-Amino-5-hydroxymethyl-2-methylpyrimidine diphosphate. Reaction R04509 (thiD), as in step 7 of module M00127.
4. 4-Amino-5-hydroxymethyl-2-methylpyrimidine diphosphate + 4-Methyl-5-(2-phosphooxyethyl)thiazole <=> Thiamin monophosphate. 4-Amino-5-hydroxymethyl-2-methylpyrimidine diphosphate + 4-Methyl-5-(2-phosphooxyethyl)thiazole <=> Diphosphate + Thiamin monophosphate (R03223, EC 2.5.1.3). Catalysed by thiamine-phosphate pyrophosphorylase: F5544_42475.

[GABA biosynthesis, eukaryotes, putrescine => GABA (module M00135, partly present)]
1. Putrescine <=> N-Acetylputrescine. Reaction R01156.
2. N-Acetylputrescine <=> N4-Acetylaminobutanal. N-Acetylputrescine + H2O + Oxygen <=> N4-Acetylaminobutanal + Ammonia + Hydrogen peroxide (R04025, EC 1.4.3.4). Catalysed by monoamine oxidase: F5544_23455, F5544_24895, F5544_35520, F5544_37160.
3. N4-Acetylaminobutanal <=> 4-Acetamidobutanoate. N4-Acetylaminobutanal + NAD+ + H2O <=> 4-Acetamidobutanoate + NADH + H+ (R05050, EC 1.2.1.3). Catalysed by aldehyde dehydrogenase (NAD+): F5544_44145.
4. 4-Acetamidobutanoate <=> 4-Aminobutanoate. Reaction R01987.

[Neocarzinostatin naphthoate moiety biosynthesis, malonyl-CoA => 2-hydroxy-5-methyl-1-naphthoate => 2-hydroxy-7-methoxy-5-methyl-1-naphthoyl-CoA (module M00830, partly present)]
1. Malonyl-CoA <=> 2-Hydroxy-5-methyl-1-naphthoate. Reaction R11125.
2. 2-Hydroxy-5-methyl-1-naphthoate <=> 2,7-Dihydroxy-5-methyl-1-naphthoate. 2-Hydroxy-5-methyl-1-naphthoate + 2 Reduced ferredoxin + 2 H+ + Oxygen <=> 2,7-Dihydroxy-5-methyl-1-naphthoate + 2 Oxidized ferredoxin + H2O (R10796, EC 1.14.15.31). Catalysed by 2-hydroxy-5-methyl-1-naphthoate 7-hydroxylase: F5544_08475, F5544_18890.
3. 2,7-Dihydroxy-5-methyl-1-naphthoate <=> 2-Hydroxy-7-methoxy-5-methyl-1-naphthoate. S-Adenosyl-L-methionine + 2,7-Dihydroxy-5-methyl-1-naphthoate <=> S-Adenosyl-L-homocysteine + 2-Hydroxy-7-methoxy-5-methyl-1-naphthoate (R10963, EC 2.1.1.303). Catalysed by 2,7-dihydroxy-5-methyl-1-naphthoate 7-O-methyltransferase: F5544_21445.
4. 2-Hydroxy-7-methoxy-5-methyl-1-naphthoate <=> 2-Hydroxy-7-methoxy-5-methyl-1-naphthoyl-CoA. Reaction R10771.

[Glycogen degradation, glycogen => glucose-6P (module M00855, partly present)]
1. Starch <=> D-Glucose 1-phosphate. Starch + Orthophosphate <=> Amylose + D-Glucose 1-phosphate (R02111, EC 2.4.1.1). Catalysed by glycogen phosphorylase: glgP (F5544_07665).
2. D-Glucose 1-phosphate <=> D-Glucose 6-phosphate (R08639, EC 5.4.2.2). Catalysed by phosphoglucomutase: F5544_35785.

[Zeaxanthin biosynthesis, lycopene => beta-carotene => zeaxanthin (module M01045, partly present)]
1. Lycopene <=> gamma-Carotene (R05341, EC 5.5.1.19). Catalysed by lycopene beta-cyclase: F5544_04805, F5544_27405.
2. gamma-Carotene <=> beta-Carotene (R03824, EC 5.5.1.19). Catalysed by lycopene beta-cyclase: F5544_04805, F5544_27405.
3. beta-Carotene => beta-Cryptoxanthin. Reaction R07558.
4. beta-Cryptoxanthin => Zeaxanthin. Reaction R07559.

[Further reactions]
  (25R)-3alpha,7alpha,12alpha-Trihydroxy-5beta-cholestan-26-oyl-CoA <=> (25S)-3alpha,7alpha,12alpha-Trihydroxy-5beta-cholestan-26-oyl-CoA (R08734, EC 5.1.99.4). Catalysed by alpha-methylacyl-CoA racemase: F5544_42585.
  (25R)-3alpha,7alpha-Dihydroxy-5beta-cholestanoyl-CoA <=> (25S)-3alpha,7alpha-Dihydroxy-5beta-cholestanoyl-CoA (R08739, EC 5.1.99.4). Catalysed by alpha-methylacyl-CoA racemase: F5544_42585.
  3-Hydroxypropionyl-CoA <=> Propenoyl-CoA. 3-Hydroxypropionyl-CoA <=> Propenoyl-CoA + H2O (R03045, EC 4.2.1.17). Catalysed by enoyl-CoA hydratase: F5544_07190, F5544_34830; 3-hydroxyacyl-CoA dehydrogenase / enoyl-CoA hydratase / 3-hydroxybutyryl-CoA epimerase: F5544_01515.
  Malonyl-CoA <=> 3,5,7,9,11,13,15-Heptaoxo-hexadecanoyl-[acp]. 8 Malonyl-CoA + Acyl-carrier protein <=> 3,5,7,9,11,13,15-Heptaoxo-hexadecanoyl-[acp] + 8 CO2 + 8 CoA (R09258, EC 2.3.1.-). Catalysed by minimal PKS ketosynthase (KS/KS alpha): F5544_10735, F5544_17020, F5544_31065; minimal PKS chain-length factor (CLF/KS beta): F5544_10730, F5544_17025, F5544_31060.
  3,5,7,9,11,13,15-Heptaoxo-hexadecanoyl-[acp] <=> 7,9,12-Octaketide intermediate 1 (R09259). Catalysed by minimal PKS ketosynthase (KS/KS alpha): F5544_10735, F5544_17020, F5544_31065; minimal PKS chain-length factor (CLF/KS beta): F5544_10730, F5544_17025, F5544_31060.
  Malonamoyl-[acyl-carrier protein] + Malonyl-CoA <=> 18-Carbamoyl-3,5,7,9,11,13,15,17-octaoxooctadecanoyl-[acp]. Malonamoyl-[acyl-carrier protein] + 8 Malonyl-CoA <=> 18-Carbamoyl-3,5,7,9,11,13,15,17-octaoxooctadecanoyl-[acp] + 8 CO2 + 8 CoA (R11516, EC 2.3.1.260). Catalysed by minimal PKS ketosynthase (KS/KS alpha): F5544_10735, F5544_17020, F5544_31065; minimal PKS chain-length factor (CLF/KS beta): F5544_10730, F5544_17025, F5544_31060.
  Nonaketamide monocyclic intermediate <=> Nonaketamide tricyclic intermediate (R09188). Catalysed by cyclase: F5544_10720, F5544_17035.
  Malonyl-CoA <=> 3,5,7,9,11,13,15,17,19-Nonaoxo-eicosanoyl-[acp]. 10 Malonyl-CoA + Acyl-carrier protein <=> 3,5,7,9,11,13,15,17,19-Nonaoxo-eicosanoyl-[acp] + 10 CO2 + 10 CoA (R06643, EC 2.3.1.235, 2.3.1.-). Catalysed by minimal PKS ketosynthase (KS/KS alpha): F5544_10735, F5544_17020, F5544_31065; minimal PKS chain-length factor (CLF/KS beta): F5544_10730, F5544_17025, F5544_31060.
  7,9,12-Decaketide intermediate 3 <=> Deoxynogalonate (R09325). Catalysed by cyclase: F5544_10720, F5544_17035.
  7,12-Decaketide intermediate 1 <=> Decaketide tricyclic intermediate (R09350). Catalysed by cyclase: F5544_10720, F5544_17035.
  Ultra-long-chain di-unsaturated 3-oxo-fatty acyl-[acyl-carrier protein] <=> Ultra-long-chain di-unsaturated (3R)-3-hydroxyacyl-[acyl-carrier protein]. Ultra-long-chain di-unsaturated (3R)-3-hydroxyacyl-[acyl-carrier protein] + NADP+ <=> Ultra-long-chain di-unsaturated 3-oxo-fatty acyl-[acyl-carrier protein] + NADPH + H+ (R13271, EC 1.1.1.-). Catalysed by meromycolic acid 3-oxoacyl-[acyl-carrier protein] reductase: F5544_27305.
  Ultra-long-chain di-unsaturated trans-2-enoyl-[acyl-carrier protein] <=> Ultra-long-chain di-unsaturated acyl-[acyl-carrier protein]. Ultra-long-chain di-unsaturated acyl-[acyl-carrier protein] + NAD+ <=> Ultra-long-chain di-unsaturated trans-2-enoyl-[acyl-carrier protein] + NADH + H+ (R13273, EC 1.3.1.118). Catalysed by meromycolic acid enoyl-[acyl-carrier protein] reductase: fabI.
  2-Hydroxymuconate <=> gamma-Oxalocrotonate (R03966, EC 5.3.2.6). Catalysed by 4-oxalocrotonate tautomerase: F5544_41230.
  2-Hydroxy-2,4-pentadienoate <=> 4-Hydroxy-2-oxopentanoate. 2-Hydroxy-2,4-pentadienoate + H2O <=> 4-Hydroxy-2-oxopentanoate (R02601, EC 4.2.1.80). Catalysed by 2-keto-4-pentenoate hydratase: F5544_02610.
  4-Hydroxy-2-oxopentanoate <=> Pyruvate + Acetaldehyde. Acetaldehyde + Pyruvate <=> 4-Hydroxy-2-oxopentanoate (R00750, EC 4.1.3.39). Catalysed by 4-hydroxy 2-oxovalerate aldolase: dmpG (F5544_02620).
  Acetaldehyde <=> Acetyl-CoA. Acetaldehyde + CoA + NAD+ <=> Acetyl-CoA + NADH + H+ (R00228, EC 1.2.1.10). Catalysed by acetaldehyde dehydrogenase: F5544_02615.
  2-Hydroxy-5-methyl-cis,cis-muconate <=> 2-Oxo-5-methyl-cis-muconate (R05389, EC 5.3.2.6). Catalysed by 4-oxalocrotonate tautomerase: F5544_41230.
  OPC8-CoA <=> trans-2-Enoyl-OPC8-CoA. OPC8-CoA + FAD <=> trans-2-Enoyl-OPC8-CoA + FADH2 (R07888, EC 1.3.3.6). Catalysed by acyl-CoA oxidase: F5544_20495.
  3-Oxo-OPC8-CoA <=> OPC6-CoA. OPC6-CoA + Acetyl-CoA <=> CoA + 3-Oxo-OPC8-CoA (R07891, EC 2.3.1.16). Catalysed by acetyl-CoA acyltransferase: F5544_06175, F5544_21860, F5544_36985, F5544_44535.
  OPC6-CoA <=> trans-2-Enoyl-OPC6-CoA. OPC6-CoA + FAD <=> trans-2-Enoyl-OPC6-CoA + FADH2 (R07892, EC 1.3.3.6). Catalysed by acyl-CoA oxidase: F5544_20495.
  3-Oxo-OPC6-CoA <=> OPC4-CoA. OPC4-CoA + Acetyl-CoA <=> CoA + 3-Oxo-OPC6-CoA (R07895, EC 2.3.1.16). Catalysed by acetyl-CoA acyltransferase: F5544_06175, F5544_21860, F5544_36985, F5544_44535.
  OPC4-CoA <=> trans-2-Enoyl-OPC4-CoA. OPC4-CoA + FAD <=> trans-2-Enoyl-OPC4-CoA + FADH2 (R07896, EC 1.3.3.6). Catalysed by acyl-CoA oxidase: F5544_20495.
  3-Oxo-OPC4-CoA <=> (+)-7-Isojasmonic acid CoA. (+)-7-Isojasmonic acid CoA + Acetyl-CoA <=> CoA + 3-Oxo-OPC4-CoA (R07899, EC 2.3.1.16). Catalysed by acetyl-CoA acyltransferase: F5544_06175, F5544_21860, F5544_36985, F5544_44535.
  (2S)-Ethylmalonyl-CoA <=> (2R)-Ethylmalonyl-CoA (R09979, EC 5.1.99.1). Catalysed by methylmalonyl-CoA/ethylmalonyl-CoA epimerase: mce.
  2-Oxoglutarate <=> L-Glutamate. L-Glutamate + NADP+ + H2O <=> 2-Oxoglutarate + Ammonia + NADPH + H+ (R00248, EC 1.4.1.13). Catalysed by glutamate synthase (NADPH) large chain: gltB (F5544_00365); glutamate synthase (NADPH) small chain: gltD (F5544_00370).
  S-Adenosylmethioninamine <=> 5'-Methylthioadenosine. S-Adenosylmethioninamine + Putrescine <=> 5'-Methylthioadenosine + Spermidine (R01920, EC 2.5.1.16). Catalysed by spermidine synthase: speD (F5544_29715).
  5'-Methylthioadenosine <=> S-Methyl-5-thio-D-ribose 1-phosphate. 5'-Methylthioadenosine + Orthophosphate <=> Adenine + S-Methyl-5-thio-D-ribose 1-phosphate (R01402, EC 2.4.2.28). Catalysed by 5'-methylthioadenosine phosphorylase: F5544_05615; purine-nucleoside/S-methyl-5'-thioadenosine phosphorylase / adenosine deaminase: pgeF.
  S-Methyl-5-thio-D-ribose 1-phosphate <=> S-Methyl-5-thio-D-ribulose 1-phosphate (R04420, EC 5.3.1.23). Catalysed by methylthioribose-1-phosphate isomerase: mtnA (F5544_36620).
  2,3-Diketo-5-methylthiopentyl-1-phosphate <=> 1,2-Dihydroxy-5-(methylthio)pent-1-en-3-one. 2,3-Diketo-5-methylthiopentyl-1-phosphate + H2O <=> 1,2-Dihydroxy-5-(methylthio)pent-1-en-3-one + Orthophosphate (R07395, EC 3.1.3.77). Catalysed by enolase-phosphatase E1: mtnC (F5544_36630).
  1,2-Dihydroxy-5-(methylthio)pent-1-en-3-one <=> 4-Methylthio-2-oxobutanoic acid. 1,2-Dihydroxy-5-(methylthio)pent-1-en-3-one + Oxygen <=> 4-Methylthio-2-oxobutanoic acid + Formate (R07364, EC 1.13.11.54). Catalysed by 1,2-dihydroxy-3-keto-5-methylthiopentene dioxygenase: F5544_36625.
  Cobalt-sirohydrochlorin <=> Cobalt-factor III. Cobalt-sirohydrochlorin + S-Adenosyl-L-methionine <=> Cobalt-factor III + S-Adenosyl-L-homocysteine (R05808, EC 2.1.1.151). Catalysed by precorrin-2 C20-methyltransferase / precorrin-3B C17-methyltransferase: F5544_26305.
  Cobalt-precorrin 4 <=> Cobalt-precorrin 5A. Cobalt-precorrin 4 + S-Adenosyl-L-methionine <=> Cobalt-precorrin 5A + S-Adenosyl-L-homocysteine (R05810, EC 2.1.1.271). Catalysed by precorrin-4/cobalt-precorrin-4 C11-methyltransferase: cobM.
  Cobalt-precorrin 5A <=> Cobalt-precorrin 5B. Cobalt-precorrin 5A + H2O <=> Cobalt-precorrin 5B + Acetaldehyde (R07772, EC 3.7.1.12). Catalysed by cobalt-precorrin 5A hydrolase: F5544_32580.
  Cobalt-precorrin 6 <=> Cobalt-dihydro-precorrin 6. Cobalt-precorrin 6 + NADH + H+ <=> Cobalt-dihydro-precorrin 6 + NAD+ (R05812, EC 1.3.1.106). Catalysed by precorrin-6A/cobalt-precorrin-6A reductase: F5544_26325.
  Cobalt-dihydro-precorrin 6 <=> Cobalt-precorrin 7. Cobalt-dihydro-precorrin 6 + S-Adenosyl-L-methionine <=> Cobalt-precorrin 7 + S-Adenosyl-L-homocysteine + CO2 (R07774, EC 2.1.1.196). Catalysed by precorrin-6B C5,15-methyltransferase / cobalt-precorrin-6B C5,C15-methyltransferase: cbiE.
  Cobalt-precorrin 7 <=> Cobalt-precorrin 8. Cobalt-precorrin 7 + S-Adenosyl-L-methionine <=> Cobalt-precorrin 8 + S-Adenosyl-L-homocysteine (R07775, EC 2.1.1.289). Catalysed by precorrin-6B C5,15-methyltransferase / cobalt-precorrin-6B C5,C15-methyltransferase: cbiE.
  Cobalt-precorrin 8 <=> Cobyrinate (R05814, EC 5.4.99.60). Catalysed by precorrin-8X/cobalt-precorrin-8 methylmutase: F5544_26300.
  Cobyrinate <=> Cob(II)yrinate a,c diamide. Cobyrinate + 2 L-Glutamine + 2 ATP + 2 H2O <=> Cob(II)yrinate a,c diamide + 2 L-Glutamate + 2 ADP + 2 Orthophosphate (R05815, EC 6.3.5.11). Catalysed by cobyrinic acid a,c-diamide synthase: F5544_32585.
  Chorismate <=> 2-Amino-2-deoxyisochorismate. 2-Amino-2-deoxyisochorismate + L-Glutamate <=> Chorismate + L-Glutamine (R08956, EC 2.6.1.86). Catalysed by 2-amino-4-deoxychorismate synthase: F5544_33405.
  2-Amino-2-deoxyisochorismate <=> (5S,6S)-6-Amino-5-hydroxycyclohexa-1,3-diene-1-carboxylate. 2-Amino-2-deoxyisochorismate + H2O <=> (5S,6S)-6-Amino-5-hydroxycyclohexa-1,3-diene-1-carboxylate + Pyruvate (R11463, EC 3.3.2.15). Catalysed by trans-2,3-dihydro-3-hydroxyanthranilic acid synthase: F5544_33425.
  5-Methylphenazine-1-carboxylate <=> Pyocyanine. 5-Methylphenazine-1-carboxylate + NADH + Oxygen <=> Pyocyanine + NAD+ + CO2 + H2O (R11346, EC 1.14.13.218). Catalysed by 5-methylphenazine-1-carboxylate 1-monooxygenase: F5544_05600, F5544_12955.
  Dolichyl phosphate D-mannose + [Protein]-L-serine <=> (Man)1 (Ser/Thr)1. Dolichyl phosphate D-mannose + [Protein]-L-serine <=> Dolichyl phosphate + G13027 (R07620, EC 2.4.1.109). Catalysed by dolichyl-phosphate-mannose-protein mannosyltransferase: F5544_36370, F5544_39695.
  5-Aminopentanoate <=> 5-Oxopentanoate. 5-Aminopentanoate + 2-Oxoglutarate <=> 5-Oxopentanoate + L-Glutamate (R02274, EC 2.6.1.48). Catalysed by 4-aminobutyrate aminotransferase / (S)-3-amino-2-methylpropionate transaminase / 5-aminovalerate transaminase: gabT.
  5-Oxopentanoate <=> Glutarate. 5-Oxopentanoate + NAD+ + H2O <=> Glutarate + NADH + H+ (R02401, EC 1.2.1.20). Catalysed by succinate-semialdehyde dehydrogenase / glutarate-semialdehyde dehydrogenase: F5544_04785, F5544_17705, F5544_27045, F5544_40235.
  (S)-2-Hydroxyglutarate <=> 2-Oxoglutarate. (S)-2-Hydroxyglutarate + Quinone <=> 2-Oxoglutarate + Hydroquinone (R12217, EC 1.1.5.13). Catalysed by (S)-2-hydroxyglutarate dehydrogenase: lhgO (F5544_45110).
  Glutaryl-CoA <=> Crotonoyl-CoA. Glutaryl-CoA + Electron-transferring flavoprotein <=> Crotonoyl-CoA + Reduced electron-transferring flavoprotein + CO2 (R02488, EC 1.3.8.6). Catalysed by glutaryl-CoA dehydrogenase: F5544_38860.
  D-Glycerate <=> 2-Phospho-D-glycerate. D-Glycerate + ATP <=> 2-Phospho-D-glycerate + ADP (R08572, EC 2.7.1.165). Catalysed by glycerate 2-kinase: F5544_19220, F5544_25185, F5544_44380.
  Pretetramid <=> 6-Methylpretetramide. S-Adenosyl-L-methionine + Pretetramid <=> S-Adenosyl-L-homocysteine + 6-Methylpretetramide (R09189, EC 2.1.1.-). Catalysed by C-methyltransferase: F5544_10765.
  6-Methylpretetramide <=> 4-Hydroxy-6-methylpretetramide. 6-Methylpretetramide + NADPH + Oxygen + H+ <=> 4-Hydroxy-6-methylpretetramide + NADP+ + H2O (R05463, EC 1.14.13.232). Catalysed by 6-methylpretetramide 4-monooxygenase: F5544_10715.
  4-Hydroxy-6-methylpretetramide <=> 4-Keto-anhydrotetracycline. 4-Hydroxy-6-methylpretetramide + NADPH + Oxygen + H+ <=> 4-Keto-anhydrotetracycline + NADP+ + H2O (R05462, EC 1.14.13.233). Catalysed by 6-methylpretetramide 4-monooxygenase / 4-hydroxy-6-methylpretetramide 12a-monooxygenase: F5544_10695.
  6-Methylpretetramide <=> 4-Keto-anhydrotetracycline. 6-Methylpretetramide + 2 NADPH + 2 H+ + 2 Oxygen <=> 4-Keto-anhydrotetracycline + 2 NADP+ + 2 H2O (R09190, EC 1.14.13.232, 1.14.13.233). Catalysed by 6-methylpretetramide 4-monooxygenase / 4-hydroxy-6-methylpretetramide 12a-monooxygenase: F5544_10695.
  2-Methoxy-6-all-trans-polyprenyl-1,4-benzoquinol <=> 5-Methoxy-2-methyl-3-(all-trans-polyprenyl)benzene-1,4-diol. S-Adenosyl-L-methionine + 2-Methoxy-6-all-trans-polyprenyl-1,4-benzoquinol <=> S-Adenosyl-L-homocysteine + 5-Methoxy-2-methyl-3-(all-trans-polyprenyl)benzene-1,4-diol (R09737, EC 2.1.1.201). Catalysed by demethylmenaquinone methyltransferase / 2-methoxy-6-polyprenyl-1,4-benzoquinol methylase: F5544_20675, F5544_41085.
  UDP-glucose <=> UDP-glucuronate. UDP-glucose + H2O + 2 NAD+ <=> UDP-glucuronate + 2 NADH + 2 H+ (R00286, EC 1.1.1.22). Catalysed by UDPglucose 6-dehydrogenase: F5544_43030.
  D-Xylulose <=> D-Xylulose 5-phosphate. ATP + D-Xylulose <=> ADP + D-Xylulose 5-phosphate (R01639, EC 2.7.1.17). Catalysed by xylulokinase: xylB (F5544_20190), F5544_20210, F5544_23175.
  trans-Cinnamate <=> cis-3-(3-Carboxyethenyl)-3,5-cyclohexadiene-1,2-diol. trans-Cinnamate + Oxygen + NADH + H+ <=> cis-3-(3-Carboxyethenyl)-3,5-cyclohexadiene-1,2-diol + NAD+ (R06783, EC 1.14.12.19). Catalysed by 3-phenylpropionate/trans-cinnamate dioxygenase ferredoxin reductase component: F5544_11330, F5544_24880.
  2-(1,2-Epoxy-1,2-dihydrophenyl)acetyl-CoA <=> 2-Oxepin-2(3H)-ylideneacetyl-CoA (R09837, EC 5.3.3.18). Catalysed by 2-(1,2-epoxy-1,2-dihydrophenyl)acetyl-CoA isomerase: F5544_34190.
  3-Oxo-5,6-dehydrosuberyl-CoA <=> 5-Carboxy-2-pentenoyl-CoA. 3-Oxo-5,6-dehydrosuberyl-CoA + CoA <=> 5-Carboxy-2-pentenoyl-CoA + Acetyl-CoA (R09839, EC 2.3.1.223). Catalysed by 2-(1,2-epoxy-1,2-dihydrophenyl)acetyl-CoA isomerase: F5544_34190.
  5-Carboxy-2-pentenoyl-CoA <=> (3S)-3-Hydroxyadipyl-CoA. 5-Carboxy-2-pentenoyl-CoA + H2O <=> (3S)-3-Hydroxyadipyl-CoA (R06942, EC 4.2.1.17). Catalysed by enoyl-CoA hydratase: F5544_07190, F5544_34830; 3-hydroxyacyl-CoA dehydrogenase / enoyl-CoA hydratase / 3-hydroxybutyryl-CoA epimerase: F5544_01515.
  (3S)-3-Hydroxyadipyl-CoA <=> 3-Oxoadipyl-CoA. (3S)-3-Hydroxyadipyl-CoA + NAD+ <=> 3-Oxoadipyl-CoA + NADH + H+ (R06941, EC 1.1.1.157, 1.1.1.35). Catalysed by 3-hydroxyacyl-CoA dehydrogenase: F5544_39880; 3-hydroxybutyryl-CoA dehydrogenase: F5544_41665; 3-hydroxyacyl-CoA dehydrogenase / enoyl-CoA hydratase / 3-hydroxybutyryl-CoA epimerase: F5544_01515.
  3-Oxoadipyl-CoA <=> Succinyl-CoA. Succinyl-CoA + Acetyl-CoA <=> CoA + 3-Oxoadipyl-CoA (R00829, EC 2.3.1.16). Catalysed by acetyl-CoA acyltransferase: F5544_06175, F5544_21860, F5544_36985, F5544_44535.
  Glycine <=> Iminoglycine. Glycine + Oxygen <=> Iminoglycine + Hydrogen peroxide (R07463, EC 1.4.3.19). Catalysed by glycine oxidase: thiO (F5544_42470).
  L-Galactose <=> L-Galactono-1,4-lactone. L-Galactose + NAD+ <=> L-Galactono-1,4-lactone + NADH + H+ (R07675, EC 1.1.1.122). Catalysed by D-threo-aldose 1-dehydrogenase: F5544_16685.
  Oxaloacetate <=> L-Aspartate. L-Aspartate + 2-Oxoglutarate <=> Oxaloacetate + L-Glutamate (R00355, EC 2.6.1.1). Catalysed by aspartate aminotransferase: F5544_23995; aspartate aminotransferase: F5544_09880.
  Pyruvate <=> L-Alanine. L-Alanine + 2-Oxoglutarate <=> Pyruvate + L-Glutamate (R00258, EC 2.6.1.2). Catalysed by alanine-synthesizing transaminase: F5544_43045.
  (6Z,9Z,12Z,15Z,18Z,21Z)-Tetracosahexaenoyl-CoA => (2E,6Z,9Z,12Z,15Z,18Z,21Z)-Tetracosaheptaenoyl-CoA. (6Z,9Z,12Z,15Z,18Z,21Z)-Tetracosahexaenoyl-CoA + Oxygen <=> (2E,6Z,9Z,12Z,15Z,18Z,21Z)-Tetracosaheptaenoyl-CoA + Hydrogen peroxide (R07934, EC 1.3.3.6). Catalysed by acyl-CoA oxidase: F5544_20495.
  (6Z,9Z,12Z,15Z,18Z)-Tetracosapentaenoyl-CoA => (2E,6Z,9Z,12Z,15Z,18Z)-Tetracosahexaenoyl-CoA. (6Z,9Z,12Z,15Z,18Z)-Tetracosapentaenoyl-CoA + Oxygen <=> (2E,6Z,9Z,12Z,15Z,18Z)-Tetracosahexaenoyl-CoA + Hydrogen peroxide (R07950, EC 1.3.3.6). Catalysed by acyl-CoA oxidase: F5544_20495.
  Glycine <=> 5-Aminolevulinate. Succinyl-CoA + Glycine <=> 5-Aminolevulinate + CoA + CO2 (R00830, EC 2.3.1.37). Catalysed by 5-aminolevulinate synthase: hemA (F5544_31970).
  Indoleglycerol phosphate <=> Indole. Indoleglycerol phosphate <=> Indole + D-Glyceraldehyde 3-phosphate (R02340, EC 4.2.1.20). Catalysed by tryptophan synthase alpha chain: F5544_15945; tryptophan synthase beta chain: trpB; tryptophan synthase beta chain: F5544_14165, F5544_18585.
  Acetate <=> Acetyl-CoA. ATP + Acetate + CoA <=> AMP + Diphosphate + Acetyl-CoA (R00235, EC 6.2.1.1). Catalysed by acetyl-CoA synthetase: acs (F5544_01955), acs (F5544_15515), F5544_33820.
  L-Gulonate <=> L-Gulono-1,4-lactone. L-Gulono-1,4-lactone + H2O <=> L-Gulonate (R02933, EC 3.1.1.17). Catalysed by gluconolactonase: F5544_36150.
  5,10-Methylenetetrahydrofolate <=> 5-Methyltetrahydrofolate. 5-Methyltetrahydrofolate + NAD+ <=> 5,10-Methylenetetrahydrofolate + NADH + H+ (R07168, EC 1.5.1.54). Catalysed by methylenetetrahydrofolate reductase (NADH): F5544_15130.
  2-Oxo-3-hydroxy-4-phosphobutanoate <=> O-Phospho-4-hydroxy-L-threonine. O-Phospho-4-hydroxy-L-threonine + 2-Oxoglutarate <=> 2-Oxo-3-hydroxy-4-phosphobutanoate + L-Glutamate (R05085, EC 2.6.1.52). Catalysed by phosphoserine aminotransferase: F5544_03620.
  Pyridoxine phosphate <=> Pyridoxal phosphate. Pyridoxine phosphate + Oxygen <=> Hydrogen peroxide + Pyridoxal phosphate (R00278, EC 1.4.3.5). Catalysed by pyridoxamine 5'-phosphate oxidase: pdxH (F5544_03640).
  L-4-Hydroxyphenylglycine + L-Arginine + L-Serine <=> Nocardicin G. 5 ATP + 3 L-4-Hydroxyphenylglycine + L-Arginine + L-Serine + H2O <=> 5 AMP + 5 Diphosphate + Nocardicin G + L-4-Hydroxyphenylglycyl-L-arginine (R10880). Catalysed by MbtH protein: F5544_09840, F5544_10550.
  D-Galactonate <=> 2-Dehydro-3-deoxy-D-galactonate. D-Galactonate <=> 2-Dehydro-3-deoxy-D-galactonate + H2O (R03033, EC 4.2.1.6). Catalysed by galactonate dehydratase: dgoD (F5544_25590).
  2-[(L-Alanin-3-ylcarbamoyl)methyl]-2-hydroxybutanedioate <=> 2-[(2-Aminoethylcarbamoyl)methyl]-2-hydroxybutanedioate. 2-[(L-Alanin-3-ylcarbamoyl)methyl]-2-hydroxybutanedioate <=> 2-[(2-Aminoethylcarbamoyl)methyl]-2-hydroxybutanedioate + CO2 (R12309, EC 4.1.1.117). Catalysed by 2-[(L-alanin-3-ylcarbamoyl)methyl]-2-hydroxybutanedioate decarboxylase: F5544_31195.
  Phosphoenolpyruvate <=> 3-Phosphonopyruvate (R00661, EC 5.4.2.9). Catalysed by phosphoenolpyruvate phosphomutase: F5544_23990.
  3-Phosphonopyruvate <=> Phosphonoacetaldehyde. 3-Phosphonopyruvate <=> Phosphonoacetaldehyde + CO2 (R04053, EC 4.1.1.82). Catalysed by phosphonopyruvate decarboxylase: F5544_23985.
  Thiamin monophosphate <=> Thiamine. Thiamin monophosphate + H2O <=> Thiamine + Orthophosphate (R02135, EC 3.1.3.1, 3.1.3.100). Catalysed by alkaline phosphatase: phoA; ribosome biogenesis GTPase / thiamine phosphate phosphatase: rsgA (F5544_01035), rsgA (F5544_36865).
  L-Tryptophan <=> Tryptamine. L-Tryptophan <=> Tryptamine + CO2 (R00685, EC 4.1.1.105, 4.1.1.28). Catalysed by aromatic-L-amino-acid/L-tryptophan decarboxylase: F5544_09000, F5544_17480.
  2-trans,6-trans-Farnesal <=> Farnesoic acid. 2-trans,6-trans-Farnesal + NAD+ + H2O <=> Farnesoic acid + NADH + H+ (R08146, EC 1.2.1.3). Catalysed by aldehyde dehydrogenase (NAD+): F5544_44145.
  L-Threonine <=> 2-Oxobutanoate. L-Threonine <=> 2-Oxobutanoate + Ammonia (R00996, EC 4.3.1.19). Catalysed by threonine dehydratase: F5544_11105, F5544_11130, F5544_12035, ilvA, F5544_16810.
  (Gal)1 (GlcNAc)2 (S)1 <=> (Gal)1 (GlcNAc)1 (S)1. G13074 + H2O <=> G01391 + N-Acetyl-D-glucosamine (R07809, EC 3.2.1.52). Catalysed by hexosaminidase: F5544_25530, F5544_35570, F5544_40155.
  (Gal)1 (GlcNAc)2 (S)2 <=> (Gal)1 (GlcNAc)1 (S)1. G13073 + H2O <=> G01391 + N-Acetyl-D-glucosamine 6-sulfate (R07810, EC 3.2.1.52). Catalysed by hexosaminidase: F5544_25530, F5544_35570, F5544_40155.
  L-Tyrosine <=> Tyramine. L-Tyrosine <=> Tyramine + CO2 (R00736, EC 4.1.1.28). Catalysed by aromatic-L-amino-acid/L-tryptophan decarboxylase: F5544_09000, F5544_17480.
  6-Amino-6-deoxyfutalosine <=> Futalosine. 6-Amino-6-deoxyfutalosine + H2O <=> Futalosine + Ammonia (R10695, EC 3.5.4.40). Catalysed by aminodeoxyfutalosine deaminase: F5544_06340, F5544_22955.
  D-Fructuronate <=> D-Mannonate. D-Mannonate + NAD+ <=> D-Fructuronate + NADH + H+ (R02454, EC 1.1.1.57). Catalysed by fructuronate reductase: F5544_19695.
  Propanoyl-CoA <=> Propenoyl-CoA. Propanoyl-CoA + Oxygen <=> Propenoyl-CoA + Hydrogen peroxide (R12356, EC 1.3.3.6). Catalysed by acyl-CoA oxidase: F5544_20495.
  3-Oxopropanoate <=> Acetyl-CoA. 3-Oxopropanoate + CoA + NAD+ <=> Acetyl-CoA + CO2 + NADH + H+ (R00705, EC 1.2.1.18, 1.2.1.27). Catalysed by malonate-semialdehyde dehydrogenase (acetylating) / methylmalonate-semialdehyde dehydrogenase: mmsA (F5544_07170), mmsA (F5544_32455).
  3-Oxopropanoate <=> Acetyl-CoA. 3-Oxopropanoate + CoA + NADP+ <=> Acetyl-CoA + CO2 + NADPH + H+ (R00706, EC 1.2.1.18). Catalysed by malonate-semialdehyde dehydrogenase (acetylating) / methylmalonate-semialdehyde dehydrogenase: mmsA.
  N-Acylsphingosine <=> Sphingosine. N-Acylsphingosine + H2O <=> Fatty acid + Sphingosine (R01494, EC 3.5.1.23). Catalysed by neutral ceramidase: F5544_03565, F5544_03570.
  Acetoacetate <=> (R)-3-Hydroxybutanoate. (R)-3-Hydroxybutanoate + NAD+ <=> Acetoacetate + NADH + H+ (R01361, EC 1.1.1.30). Catalysed by 3-hydroxybutyrate dehydrogenase: F5544_40500.
  dTDP-3,4-dioxo-2,6-dideoxy-D-glucose <=> dTDP-4-oxo-2,6-dideoxy-D-glucose. dTDP-3,4-dioxo-2,6-dideoxy-D-glucose + NADPH + H+ <=> dTDP-4-oxo-2,6-dideoxy-D-glucose + NADP+ (R05526, EC 1.1.1.384). Catalysed by dTDP-3,4-didehydro-2,6-dideoxy-alpha-D-glucose 3-reductase: F5544_10985.
  3-Aminopropanal <=> beta-Alanine. 3-Aminopropanal + NAD+ + H2O <=> beta-Alanine + NADH + H+ (R00904, EC 1.2.1.3). Catalysed by aldehyde dehydrogenase (NAD+): F5544_44145.
  8-Amino-7-(carboxyamino)nonanoate <=> Dethiobiotin. 8-Amino-7-(carboxyamino)nonanoate + ATP <=> Dethiobiotin + ADP + Orthophosphate (R12934, EC 6.3.3.3). Catalysed by dethiobiotin synthetase: bioD.
  UDP-N-acetyl-alpha-D-glucosamine <=> UDP-N-acetyl-2-amino-2-deoxy-D-glucuronate. UDP-N-acetyl-alpha-D-glucosamine + 2 NAD+ + H2O <=> UDP-N-acetyl-2-amino-2-deoxy-D-glucuronate + 2 NADH + 2 H+ (R00421, EC 1.1.1.136). Catalysed by UDP-N-acetyl-D-glucosamine dehydrogenase: F5544_32045.
